Pathway: Biosynthesis of cofactors - Brucella suis bv. 2 PT09172 (part 2 of 2)
KEGG pathway bsuv01240
Organism: Brucella suis bv. 2 PT09172 (Prokaryotes > Bacteria > Alphaproteobacteria > Brucella)
Genes are placed on KEGG's reference pathway by orthology. The organism may not use every step.

Riboflavin biosynthesis, plants and bacteria, GTP => riboflavin/FMN/FAD (module M00125, partly present)
Step 5: New starting compound: D-Ribulose 5-phosphate => L-3,4-Dihydroxybutan-2-one 4-phosphate. D-Ribulose 5-phosphate <=> L-3,4-Dihydroxybutan-2-one 4-phosphate + Formate (R07281, EC 4.1.99.12). Catalysed by 3,4-dihydroxy 2-butanone 4-phosphate synthase / GTP cyclohydrolase II: ribB.
Step 6: 5-Amino-6-(1-D-ribitylamino)uracil + L-3,4-Dihydroxybutan-2-one 4-phosphate => 6,7-Dimethyl-8-(D-ribityl)lumazine. 5-Amino-6-(1-D-ribitylamino)uracil + L-3,4-Dihydroxybutan-2-one 4-phosphate <=> 6,7-Dimethyl-8-(D-ribityl)lumazine + 2 H2O + Orthophosphate (R04457, EC 2.5.1.78). Catalysed by 6,7-dimethyl-8-ribityllumazine synthase: ribH (BSPT2_I0938), BSPT2_II0633.
Step 7: 6,7-Dimethyl-8-(D-ribityl)lumazine => Riboflavin. 2 6,7-Dimethyl-8-(D-ribityl)lumazine <=> Riboflavin + 5-Amino-6-(1-D-ribitylamino)uracil (R00066, EC 2.5.1.9). Catalysed by riboflavin synthase: ribE (BSPT2_I0939).
Step 8: Riboflavin => FMN. ATP + Riboflavin <=> ADP + FMN (R00549, EC 2.7.1.26). Catalysed by riboflavin kinase / FMN adenylyltransferase: BSPT2_II0161.
Step 9: FMN => FAD. ATP + FMN <=> Diphosphate + FAD (R00161, EC 2.7.7.2). Catalysed by riboflavin kinase / FMN adenylyltransferase: BSPT2_II0161.

Pimeloyl-ACP biosynthesis, BioC-BioH pathway, malonyl-ACP => pimeloyl-ACP (module M00572, partly present)
Step 1: Malonyl-[acyl-carrier protein] => Malonyl-[acp] methyl ester. Reaction R09543. No gene is listed for this step.
Step 2: Malonyl-[acp] methyl ester => 3-Ketoglutaryl-[acp] methyl ester. Malonyl-[acp] methyl ester + Malonyl-[acyl-carrier protein] <=> 3-Ketoglutaryl-[acp] methyl ester + CO2 + Acyl-carrier protein (R10115, EC 2.3.1.179, 2.3.1.41). Catalysed by 3-oxoacyl-[acyl-carrier-protein] synthase I: fabB (BSPT2_I1971); 3-oxoacyl-[acyl-carrier-protein] synthase II: BSPT2_I0853, tcmK (BSPT2_I0854), BSPT2_I1240.
Step 3: 3-Ketoglutaryl-[acp] methyl ester => 3-Hydroxyglutaryl-[acp] methyl ester. 3-Ketoglutaryl-[acp] methyl ester + NADPH + H+ <=> 3-Hydroxyglutaryl-[acp] methyl ester + NADP+ (R10116, EC 1.1.1.100). Catalysed by 3-oxoacyl-[acyl-carrier protein] reductase: fabG (BSPT2_I1242), BSPT2_II0351, BSPT2_II0716, BSPT2_II0968, BSPT2_II1427.
Step 4: 3-Hydroxyglutaryl-[acp] methyl ester => Enoylglutaryl-[acp] methyl ester. 3-Hydroxyglutaryl-[acp] methyl ester <=> Enoylglutaryl-[acp] methyl ester + H2O (R10117, EC 4.2.1.59). Catalysed by 3-hydroxyacyl-[acyl-carrier-protein] dehydratase: fabZ (BSPT2_I0547).
Step 5: Enoylglutaryl-[acp] methyl ester => Glutaryl-[acp] methyl ester. Enoylglutaryl-[acp] methyl ester + NADPH + H+ <=> Glutaryl-[acp] methyl ester + NADP+ (R10118, EC 1.3.1.10). Catalysed by enoyl-[acyl-carrier protein] reductase I: fabI-1 (BSPT2_I1280), fabI-2 (BSPT2_I1970).
Step 6: Glutaryl-[acp] methyl ester => 3-Ketopimeloyl-[acp] methyl ester. Glutaryl-[acp] methyl ester + Malonyl-[acyl-carrier protein] <=> 3-Ketopimeloyl-[acp] methyl ester + CO2 + Acyl-carrier protein (R10119, EC 2.3.1.179, 2.3.1.41). Catalysed by 3-oxoacyl-[acyl-carrier-protein] synthase I: fabB; 3-oxoacyl-[acyl-carrier-protein] synthase II: BSPT2_I0853, tcmK, BSPT2_I1240.
Step 7: 3-Ketopimeloyl-[acp] methyl ester => 3-Hydroxypimeloyl-[acp] methyl ester. 3-Ketopimeloyl-[acp] methyl ester + NADPH + H+ <=> 3-Hydroxypimeloyl-[acp] methyl ester + NADP+ (R10120, EC 1.1.1.100). Catalysed by 3-oxoacyl-[acyl-carrier protein] reductase: fabG, BSPT2_II0351, BSPT2_II0716, BSPT2_II0968, BSPT2_II1427.
Step 8: 3-Hydroxypimeloyl-[acp] methyl ester => Enoylpimeloyl-[acp] methyl ester. 3-Hydroxypimeloyl-[acp] methyl ester <=> Enoylpimeloyl-[acp] methyl ester + H2O (R10121, EC 4.2.1.59). Catalysed by 3-hydroxyacyl-[acyl-carrier-protein] dehydratase: fabZ.
Step 9: Enoylpimeloyl-[acp] methyl ester => Pimeloyl-[acyl-carrier protein] methyl ester. Enoylpimeloyl-[acp] methyl ester + NADPH + H+ <=> Pimeloyl-[acyl-carrier protein] methyl ester + NADP+ (R10122, EC 1.3.1.10). Catalysed by enoyl-[acyl-carrier protein] reductase I: fabI-1, fabI-2.
Step 10: Pimeloyl-[acyl-carrier protein] methyl ester => Pimeloyl-[acyl-carrier protein]. Reaction R09725. No gene is listed for this step.

Ubiquinone biosynthesis, O2-independent, prokaryotes, chorismate (+ polyprenyl-PP) => ubiquinol (module M00989, partly present)
Step 1: Chorismate <=> 4-Hydroxybenzoate. Reaction R01302. No gene is listed for this step.
Step 2: 4-Hydroxybenzoate + all-trans-Polyprenyl diphosphate => 4-Hydroxy-3-polyprenylbenzoate. all-trans-Polyprenyl diphosphate + 4-Hydroxybenzoate <=> 4-Hydroxy-3-polyprenylbenzoate + Diphosphate (R05000, EC 2.5.1.39). Catalysed by 4-hydroxybenzoate polyprenyltransferase: ubiA (BSPT2_I1284).
Step 3: 4-Hydroxy-3-polyprenylbenzoate => 2-Polyprenylphenol. 2-Polyprenylphenol + CO2 <=> 4-Hydroxy-3-polyprenylbenzoate (R04985, EC 4.1.1.98). Catalysed by 4-hydroxy-3-polyprenylbenzoate decarboxylase: ubiD (BSPT2_II0256); flavin prenyltransferase: BSPT2_II0257.
Step 4: 2-Polyprenylphenol => 2-Polyprenyl-6-hydroxyphenol. 2-Polyprenylphenol + Prephenate + Acceptor <=> 2-Polyprenyl-6-hydroxyphenol + Phenylpyruvate + CO2 + Reduced acceptor (R13439, EC 1.97.1.15). Catalysed by 2-(all-trans-polyprenyl)phenol 6-hydroxylase (prephenate) UbiU: BSPT2_II0254; 2-(all-trans-polyprenyl)phenol 6-hydroxylase (prephenate) UbiV: BSPT2_II0253.
Step 5: 2-Polyprenyl-6-hydroxyphenol => 2-Polyprenyl-6-methoxyphenol. 2-Polyprenyl-6-hydroxyphenol + S-Adenosyl-L-methionine <=> 2-Polyprenyl-6-methoxyphenol + S-Adenosyl-L-homocysteine (R08769, EC 2.1.1.222). Catalysed by 2-polyprenyl-6-hydroxyphenyl methylase / 3-demethylubiquinone-9 3-methyltransferase: ubiG (BSPT2_I1674).
Step 6: 2-Polyprenyl-6-methoxyphenol => 2-Methoxy-6-all-trans-polyprenyl-1,4-benzoquinol. 2-Polyprenyl-6-methoxyphenol + Prephenate + Acceptor <=> 2-Methoxy-6-all-trans-polyprenyl-1,4-benzoquinol + Phenylpyruvate + CO2 + Reduced acceptor (R13440, EC 1.97.1.15). Catalysed by 2-(all-trans-polyprenyl)phenol 6-hydroxylase (prephenate) UbiU: BSPT2_II0254; 2-(all-trans-polyprenyl)phenol 6-hydroxylase (prephenate) UbiV: BSPT2_II0253.
Step 7: 2-Methoxy-6-all-trans-polyprenyl-1,4-benzoquinol => 5-Methoxy-2-methyl-3-(all-trans-polyprenyl)benzene-1,4-diol. S-Adenosyl-L-methionine + 2-Methoxy-6-all-trans-polyprenyl-1,4-benzoquinol <=> S-Adenosyl-L-homocysteine + 5-Methoxy-2-methyl-3-(all-trans-polyprenyl)benzene-1,4-diol (R09737, EC 2.1.1.201). Catalysed by demethylmenaquinone methyltransferase / 2-methoxy-6-polyprenyl-1,4-benzoquinol methylase: BSPT2_II1020.
Step 8: 5-Methoxy-2-methyl-3-(all-trans-polyprenyl)benzene-1,4-diol => 3-Demethylubiquinol. 5-Methoxy-2-methyl-3-(all-trans-polyprenyl)benzene-1,4-diol + Prephenate + Acceptor <=> 3-Demethylubiquinol + Phenylpyruvate + CO2 + Reduced acceptor (R13441, EC 1.97.1.15). Catalysed by 2-(all-trans-polyprenyl)phenol 6-hydroxylase (prephenate) UbiU: BSPT2_II0254; 2-(all-trans-polyprenyl)phenol 6-hydroxylase (prephenate) UbiV: BSPT2_II0253.
Step 9: 3-Demethylubiquinol => Ubiquinol. S-Adenosyl-L-methionine + 3-Demethylubiquinol <=> S-Adenosyl-L-homocysteine + Ubiquinol (R12657, EC 2.1.1.64). Catalysed by 2-polyprenyl-6-hydroxyphenyl methylase / 3-demethylubiquinone-9 3-methyltransferase: ubiG.

De novo pyrimidine biosynthesis, glutamine (+ PRPP) => UMP (module M00051, partly present)
Step 1: L-Glutamine => Carbamoyl phosphate. 2 ATP + L-Glutamine + HCO3- + H2O <=> 2 ADP + Orthophosphate + L-Glutamate + Carbamoyl phosphate (R00575, EC 6.3.5.5). Catalysed by carbamoyl-phosphate synthase large subunit: carB (BSPT2_I1504); carbamoyl-phosphate synthase small subunit: carA (BSPT2_I1499).
Step 2: Carbamoyl phosphate => N-Carbamoyl-L-aspartate. Carbamoyl phosphate + L-Aspartate <=> Orthophosphate + N-Carbamoyl-L-aspartate (R01397, EC 2.1.3.2). Catalysed by aspartate carbamoyltransferase catalytic subunit: BSPT2_II0557.
Step 3: N-Carbamoyl-L-aspartate => (S)-Dihydroorotate. (S)-Dihydroorotate + H2O <=> N-Carbamoyl-L-aspartate (R01993, EC 3.5.2.3). Catalysed by dihydroorotase: pyrC (BSPT2_I1038), pyrC (BSPT2_II0558).
Step 4: (S)-Dihydroorotate => Orotate. (S)-Dihydroorotate + Quinone <=> Orotate + Hydroquinone (R01868, EC 1.3.5.2). Catalysed by dihydroorotate dehydrogenase: pyrD (BSPT2_I0330).
Step 5: Orotate + 5-Phospho-alpha-D-ribose 1-diphosphate => Orotidine 5'-phosphate. Orotidine 5'-phosphate + Diphosphate <=> Orotate + 5-Phospho-alpha-D-ribose 1-diphosphate (R01870, EC 2.4.2.10). Catalysed by orotate phosphoribosyltransferase: BSPT2_I1052.
Step 6: Orotidine 5'-phosphate => UMP. Orotidine 5'-phosphate <=> UMP + CO2 (R00965, EC 4.1.1.23). Catalysed by orotidine-5'-phosphate decarboxylase: BSPT2_I1929.

Pyridoxal phosphate biosynthesis, erythrose-4P => pyridoxal-P (module M00124, partly present)
Step 1: D-Erythrose 4-phosphate <=> 4-Phospho-D-erythronate. Reaction R01825. No gene is listed for this step.
Step 2: 4-Phospho-D-erythronate <=> 2-Oxo-3-hydroxy-4-phosphobutanoate. Reaction R04210. No gene is listed for this step.
Step 3: 2-Oxo-3-hydroxy-4-phosphobutanoate <=> O-Phospho-4-hydroxy-L-threonine. O-Phospho-4-hydroxy-L-threonine + 2-Oxoglutarate <=> 2-Oxo-3-hydroxy-4-phosphobutanoate + L-Glutamate (R05085, EC 2.6.1.52). Catalysed by phosphoserine aminotransferase: BSPT2_II1124.
Step 4: O-Phospho-4-hydroxy-L-threonine => 2-Amino-3-oxo-4-phosphonooxybutyrate. O-Phospho-4-hydroxy-L-threonine + NAD+ <=> 2-Amino-3-oxo-4-phosphonooxybutyrate + NADH + H+ (R05681, EC 1.1.1.262). Catalysed by 4-hydroxythreonine-4-phosphate dehydrogenase: pdxA (BSPT2_I1024).
Step 5: 2-Amino-3-oxo-4-phosphonooxybutyrate => 3-Amino-2-oxopropyl phosphate. 2-Amino-3-oxo-4-phosphonooxybutyrate <=> 3-Amino-2-oxopropyl phosphate + CO2 (R07406, EC 1.1.1.262). Catalysed by 4-hydroxythreonine-4-phosphate dehydrogenase: pdxA.
Step 6: 3-Amino-2-oxopropyl phosphate => Pyridoxine phosphate. 3-Amino-2-oxopropyl phosphate + 1-Deoxy-D-xylulose 5-phosphate <=> Pyridoxine phosphate + Orthophosphate + 2 H2O (R05838, EC 2.6.99.2). Catalysed by pyridoxine 5-phosphate synthase: pdxJ (BSPT2_I1399).
Step 7: Pyridoxine phosphate => Pyridoxal phosphate. Pyridoxine phosphate + Oxygen <=> Hydrogen peroxide + Pyridoxal phosphate (R00278, EC 1.4.3.5). Catalysed by pyridoxamine 5'-phosphate oxidase: BSPT2_I1283.

C1-unit interconversion, prokaryotes (module M00140, partly present)
Step 1: Tetrahydrofolate => 5,10-Methylenetetrahydrofolate. 5,10-Methylenetetrahydrofolate + Glycine + H2O <=> Tetrahydrofolate + L-Serine (R00945, EC 2.1.2.1). Catalysed by glycine hydroxymethyltransferase: glyA (BSPT2_I0942).
Step 2: 5,10-Methylenetetrahydrofolate <=> 5,10-Methenyltetrahydrofolate. 5,10-Methylenetetrahydrofolate + NADP+ <=> 5,10-Methenyltetrahydrofolate + NADPH (R01220, EC 1.5.1.5). Catalysed by methylenetetrahydrofolate dehydrogenase (NADP+) / methenyltetrahydrofolate cyclohydrolase: BSPT2_II0721.
Step 3: 5,10-Methenyltetrahydrofolate <=> 10-Formyltetrahydrofolate. 5,10-Methenyltetrahydrofolate + H2O <=> 10-Formyltetrahydrofolate + H+ (R01655, EC 3.5.4.9). Catalysed by methylenetetrahydrofolate dehydrogenase (NADP+) / methenyltetrahydrofolate cyclohydrolase: BSPT2_II0721.
Step 4: 10-Formyltetrahydrofolate => Tetrahydrofolate. Reaction R00943. No gene is listed for this step.

Pantothenate biosynthesis, valine/L-aspartate => pantothenate (module M00119, partly present)
Step 1: L-Valine <=> 3-Methyl-2-oxobutanoic acid. L-Valine + 2-Oxoglutarate <=> 3-Methyl-2-oxobutanoic acid + L-Glutamate (R01214, EC 2.6.1.42). Catalysed by branched-chain amino acid aminotransferase: BSPT2_II0610.
Step 2: 3-Methyl-2-oxobutanoic acid => 2-Dehydropantoate. 5,10-Methylenetetrahydrofolate + 3-Methyl-2-oxobutanoic acid + H2O <=> Tetrahydrofolate + 2-Dehydropantoate (R01226, EC 2.1.2.11). Catalysed by 3-methyl-2-oxobutanoate hydroxymethyltransferase: panB (BSPT2_I0351).
Step 3: 2-Dehydropantoate => (R)-Pantoate. Reaction R02472. No gene is listed for this step.
Step 4: New starting compound: L-Aspartate => beta-Alanine. Reaction R00489. No gene is listed for this step.
Step 5: (R)-Pantoate + beta-Alanine => Pantothenate. ATP + (R)-Pantoate + beta-Alanine <=> AMP + Diphosphate + Pantothenate (R02473, EC 6.3.2.1). Catalysed by pantoate--beta-alanine ligase: BSPT2_I0350.

Further reactions
1-Deoxy-D-xylulose 5-phosphate + Iminoglycine + Thiocarboxy-[sulfur-carrier protein] => 2-[(2R,5Z)-2-Carboxy-4-methylthiazol-5(2H)-ylidene]ethyl phosphate. 1-Deoxy-D-xylulose 5-phosphate + Iminoglycine + Thiocarboxy-[sulfur-carrier protein] <=> 2-[(2R,5Z)-2-Carboxy-4-methylthiazol-5(2H)-ylidene]ethyl phosphate + Sulfur-carrier protein + 2 H2O (R10247, EC 2.8.1.10). Catalysed by thiazole synthase: thiG (BSPT2_I0213).
4-Amino-2-methyl-5-(phosphooxymethyl)pyrimidine => 4-Amino-5-hydroxymethyl-2-methylpyrimidine diphosphate. ATP + 4-Amino-2-methyl-5-(phosphooxymethyl)pyrimidine <=> ADP + 4-Amino-5-hydroxymethyl-2-methylpyrimidine diphosphate (R04509, EC 2.7.4.7). Catalysed by hydroxymethylpyrimidine/phosphomethylpyrimidine kinase: thiD (BSPT2_I0216).
4-Amino-5-hydroxymethyl-2-methylpyrimidine diphosphate + 2-(2-Carboxy-4-methylthiazol-5-yl)ethyl phosphate => Thiamin monophosphate. 4-Amino-5-hydroxymethyl-2-methylpyrimidine diphosphate + 2-(2-Carboxy-4-methylthiazol-5-yl)ethyl phosphate <=> Thiamin monophosphate + Diphosphate + CO2 (R10712, EC 2.5.1.3). Catalysed by thiamine-phosphate pyrophosphorylase: BSPT2_I0212, BSPT2_II1144.
Demethylmenaquinol => Menaquinol. Demethylmenaquinol + S-Adenosyl-L-methionine <=> Menaquinol + S-Adenosyl-L-homocysteine (R09736, EC 2.1.1.163). Catalysed by demethylmenaquinone methyltransferase / 2-methoxy-6-polyprenyl-1,4-benzoquinol methylase: BSPT2_II1020.
2-Polyprenyl-6-methoxyphenol => 2-Methoxy-6-all-trans-polyprenyl-1,4-benzoquinol. 2-Polyprenyl-6-methoxyphenol + Oxygen <=> 2-Methoxy-6-all-trans-polyprenyl-1,4-benzoquinol + H2O (R12658, EC 1.14.13.-). Catalysed by 2-octaprenyl-6-methoxyphenol hydroxylase: BSPT2_I1700, BSPT2_II0529.
Coproporphyrin III => Fe-coproporphyrin III. Fe-coproporphyrin III + 2 H+ <=> Coproporphyrin III + Fe2+ (R11329, EC 4.99.1.9). Catalysed by protoporphyrin/coproporphyrin ferrochelatase: BSPT2_II0044.
Nicotinate D-ribonucleotide => Deamino-NAD+. ATP + Nicotinate D-ribonucleotide <=> Diphosphate + Deamino-NAD+ (R03005, EC 2.7.7.18). Catalysed by nicotinate-nucleotide adenylyltransferase: BSPT2_II1277.
Deamino-NAD+ => NAD+. ATP + Deamino-NAD+ + Ammonia <=> AMP + Diphosphate + NAD+ (R00189, EC 6.3.1.5). Catalysed by NAD+ synthase: nadE (BSPT2_I0687).
Glycine => Iminoglycine. Glycine + Oxygen <=> Iminoglycine + Hydrogen peroxide (R07463, EC 1.4.3.19). Catalysed by glycine oxidase: BSPT2_I0215.
Glycine => 5-Aminolevulinate. Succinyl-CoA + Glycine <=> 5-Aminolevulinate + CoA + CO2 (R00830, EC 2.3.1.37). Catalysed by 5-aminolevulinate synthase: hemA (BSPT2_I0338).
Sirohydrochlorin => Siroheme. Siroheme + 2 H+ <=> Fe2+ + Sirohydrochlorin (R02864, EC 4.99.1.4). Catalysed by uroporphyrin-III C-methyltransferase / precorrin-2 dehydrogenase / sirohydrochlorin ferrochelatase: cysG.
D-Glucose 1-phosphate => UDP-glucose. UTP + D-Glucose 1-phosphate <=> Diphosphate + UDP-glucose (R00289, EC 2.7.7.9). Catalysed by UTP--glucose-1-phosphate uridylyltransferase: BSPT2_II0039.
UDP-glucose => UDP-glucuronate. UDP-glucose + H2O + 2 NAD+ <=> UDP-glucuronate + 2 NADH + 2 H+ (R00286, EC 1.1.1.22). Catalysed by UDPglucose 6-dehydrogenase: BSPT2_II0498.
Thiamin monophosphate => Thiamine. Thiamin monophosphate + H2O <=> Thiamine + Orthophosphate (R02135, EC 3.1.3.1). Catalysed by alkaline phosphatase: BSPT2_I0498.
Thiamine => Thiamin diphosphate. ATP + Thiamine <=> AMP + Thiamin diphosphate (R00619, EC 2.7.6.2). Catalysed by thiamine pyrophosphokinase: BSPT2_II1193.
3-Aminopropanal => beta-Alanine. 3-Aminopropanal + NAD+ + H2O <=> beta-Alanine + NADH + H+ (R00904, EC 1.2.1.3). Catalysed by aldehyde dehydrogenase (NAD+): BSPT2_II0614, BSPT2_II0969.
8-Amino-7-(carboxyamino)nonanoate => Dethiobiotin. 8-Amino-7-(carboxyamino)nonanoate + ATP <=> Dethiobiotin + ADP + Orthophosphate (R12934, EC 6.3.3.3). Catalysed by dethiobiotin synthetase: BSPT2_II0451.
Chorismate => 4-Amino-4-deoxychorismate. Chorismate + L-Glutamine <=> 4-Amino-4-deoxychorismate + L-Glutamate (R01716, EC 2.6.1.85). Catalysed by para-aminobenzoate synthetase component I: pabB (BSPT2_II0048).
4-Amino-4-deoxychorismate => 4-Aminobenzoate. 4-Amino-4-deoxychorismate <=> 4-Aminobenzoate + Pyruvate (R05553, EC 4.1.3.38). Catalysed by 4-amino-4-deoxychorismate lyase: BSPT2_II0047.
Phylloquinone => Phylloquinol. Phylloquinone + NADH + H+ <=> Phylloquinol + NAD+ (R03816, EC 1.6.5.2). Catalysed by NAD(P)H dehydrogenase (quinone): wrbA (BSPT2_I0652).
Heme => Heme O. Heme + H2O + trans,trans-Farnesyl diphosphate <=> Heme O + Diphosphate (R07411, EC 2.5.1.141). Catalysed by heme o synthase: cyoE (BSPT2_I1232).
Heme O => Heme A. Heme O + H2O + 2 Acceptor <=> Heme A + 2 Reduced acceptor (R07412, EC 1.17.99.9). Catalysed by heme a synthase: BSPT2_I0917.
GTP => 7,8-Dihydroneopterin 3'-triphosphate. GTP + H2O <=> 7,8-Dihydroneopterin 3'-triphosphate + Formate (R00424, EC 3.5.4.16). Catalysed by GTP cyclohydrolase IA: folE.
7,8-Dihydroneopterin 3'-triphosphate => 6-Pyruvoyltetrahydropterin. 7,8-Dihydroneopterin 3'-triphosphate <=> 6-Pyruvoyltetrahydropterin + Triphosphate (R04286, EC 4.2.3.12). Catalysed by 6-pyruvoyltetrahydropterin/6-carboxytetrahydropterin synthase: BSPT2_I1774.
4-Methyl-5-(2-phosphooxyethyl)thiazole + 4-Amino-5-hydroxymethyl-2-methylpyrimidine diphosphate => Thiamin monophosphate. 4-Amino-5-hydroxymethyl-2-methylpyrimidine diphosphate + 4-Methyl-5-(2-phosphooxyethyl)thiazole <=> Diphosphate + Thiamin monophosphate (R03223, EC 2.5.1.3). Catalysed by thiamine-phosphate pyrophosphorylase: BSPT2_I0212, BSPT2_II1144.
Menaquinone => Menaquinol. Menaquinone + H+ + NADH <=> Menaquinol + NAD+ (R02964, EC 1.6.5.2). Catalysed by NAD(P)H dehydrogenase (quinone): wrbA.
NAD+ => NADP+. ATP + NAD+ <=> ADP + NADP+ (R00104, EC 2.7.1.23). Catalysed by NAD+ kinase: ppnK (BSPT2_I0762).
Dihydrofolate <=> Folate. Dihydrofolate + NAD+ <=> Folate + NADH + H+ (R02235, EC 1.5.1.3). Catalysed by dihydrofolate reductase: BSPT2_I1413.
Folate => Tetrahydrofolate. Tetrahydrofolate + 2 NAD+ <=> Folate + 2 NADH + 2 H+ (R00937, EC 1.5.1.3). Catalysed by dihydrofolate reductase: BSPT2_I1413.
Tetrahydrofolate <=> THF-L-glutamate. ATP + Tetrahydrofolate + L-Glutamate <=> ADP + Orthophosphate + THF-L-glutamate (R00942, EC 6.3.2.17). Catalysed by dihydrofolate synthase / folylpolyglutamate synthase: BSPT2_I1906.
Folate => Tetrahydrofolate. Tetrahydrofolate + 2 NADP+ <=> Folate + 2 NADPH + 2 H+ (R00940, EC 1.5.1.3). Catalysed by dihydrofolate reductase: BSPT2_I1413.
Dihydrofolate <=> Folate. Dihydrofolate + NADP+ <=> Folate + NADPH + H+ (R02236, EC 1.5.1.3). Catalysed by dihydrofolate reductase: BSPT2_I1413.
Thiamine => 5-(2-Hydroxyethyl)-4-methylthiazole + 4-Amino-5-hydroxymethyl-2-methylpyrimidine. Thiamine + H2O <=> 4-Amino-5-hydroxymethyl-2-methylpyrimidine + 5-(2-Hydroxyethyl)-4-methylthiazole + H+ (R02133, EC 3.5.99.2). Catalysed by thiaminase (transcriptional activator TenA): BSPT2_I0210.
4-Amino-5-hydroxymethyl-2-methylpyrimidine => 4-Amino-2-methyl-5-(phosphooxymethyl)pyrimidine. ATP + 4-Amino-5-hydroxymethyl-2-methylpyrimidine <=> ADP + 4-Amino-2-methyl-5-(phosphooxymethyl)pyrimidine (R03471, EC 2.7.1.49). Catalysed by hydroxymethylpyrimidine/phosphomethylpyrimidine kinase: thiD.
Enzyme N6-(dihydrolipoyl)lysine <=> Enzyme N6-(lipoyl)lysine. Enzyme N6-(dihydrolipoyl)lysine + NAD+ <=> Enzyme N6-(lipoyl)lysine + NADH + H+ (R07618, EC 1.8.1.4). Catalysed by dihydrolipoyl dehydrogenase: BSPT2_I0572, lpdA (BSPT2_I1720), BSPT2_II0482.
Pyridoxal <=> Pyridoxal phosphate. ATP + Pyridoxal <=> ADP + Pyridoxal phosphate (R00174, EC 2.7.1.35). Catalysed by pyridoxine kinase: BSPT2_II1263.
L-Methionine => S-Adenosyl-L-methionine. Orthophosphate + Diphosphate + S-Adenosyl-L-methionine <=> ATP + L-Methionine + H2O (R00177, EC 2.5.1.6). Catalysed by S-adenosylmethionine synthetase: BSPT2_I1959.
Nicotinamide => Nicotinate. Nicotinamide + H2O <=> Nicotinate + Ammonia (R01268, EC 3.5.1.19). Catalysed by nicotinamidase/pyrazinamidase: BSPT2_I1480.
Nicotinate => Nicotinate D-ribonucleotide. Nicotinate D-ribonucleotide + Diphosphate + ADP + Orthophosphate <=> Nicotinate + 5-Phospho-alpha-D-ribose 1-diphosphate + ATP + H2O + H+ (R01724, EC 6.3.4.21). Catalysed by nicotinate phosphoribosyltransferase: pncB (BSPT2_I0110).
Cob(I)alamin => Cobamide coenzyme. ATP + Cob(I)alamin <=> Triphosphate + Cobamide coenzyme (R01492, EC 2.5.1.17). Catalysed by cob(I)alamin adenosyltransferase: BSPT2_I1776; cob(I)alamin adenosyltransferase: BSPT2_I0390.
Pyridoxine <=> Pyridoxine phosphate. ATP + Pyridoxine <=> ADP + Pyridoxine phosphate (R01909, EC 2.7.1.35). Catalysed by pyridoxine kinase: BSPT2_II1263.
L-Cysteine => [Enzyme]-S-sulfanylcysteine. [Enzyme]-cysteine + L-Cysteine <=> [Enzyme]-S-sulfanylcysteine + L-Alanine (R07460, EC 2.8.1.7). Catalysed by cysteine desulfurase: BSPT2_I0770.
Reduced FMN => Dimethylbenzimidazole. Reduced FMN + Oxygen <=> Dimethylbenzimidazole + D-Erythrose 4-phosphate + H2O (R09083, EC 1.13.11.79). Catalysed by 5,6-dimethylbenzimidazole synthase: BSPT2_II1008.
7,8-Dihydrobiopterin => Tetrahydrobiopterin. Tetrahydrobiopterin + NADP+ <=> 7,8-Dihydrobiopterin + NADPH + H+ (R11765, EC 1.5.1.3). Catalysed by dihydrofolate reductase: BSPT2_I1413.
THF-polyglutamate <=> THF-polyglutamate. ATP + THF-polyglutamate(n) + L-Glutamate <=> ADP + Orthophosphate + THF-polyglutamate(n+1) (R04241, EC 6.3.2.17). Catalysed by dihydrofolate synthase / folylpolyglutamate synthase: BSPT2_I1906.

Other genes on the map
BSPT2_II0255: Sterol binding protein [K24843]

Modules complete in this genome
Tetrahydrofolate biosynthesis, GTP => THF (M00126)
Adenine ribonucleotide biosynthesis, IMP => ADP,ATP (M00049)
Pyrimidine ribonucleotide biosynthesis, UMP => UDP/UTP,CDP/CTP (M00052)
Glutathione biosynthesis, glutamate => glutathione (M00118)
Coenzyme A biosynthesis, pantothenate => CoA (M00120)
Biotin biosynthesis, pimeloyl-ACP/CoA => biotin (M00123)
Lipoic acid biosynthesis, plants and bacteria, octanoyl-ACP => dihydrolipoyl-E2/H (M00881)
Molybdenum cofactor biosynthesis, GTP => molybdenum cofactor (M00880)
